Pathway: Nitrotoluene degradation - Calothrix sp. PCC 7507
KEGG pathway calo00633
Organism: Calothrix sp. PCC 7507 (Prokaryotes > Bacteria > Cyanobacteriota > Calothrix)
The steps and any description are KEGG's general ones. This genome's genes are matched to them by orthology.
Class: Metabolism > Xenobiotics biodegradation and metabolism

## Reactions
* Trinitrotoluene => 4-Hydroxylamino-2,6-dinitrotoluene. Trinitrotoluene + 2 NADPH + 2 H+ <=> 4-Hydroxylamino-2,6-dinitrotoluene + 2 NADP+ + H2O (R08014, EC 1.-.-.-). Catalysed by N-ethylmaleimide reductase: Cal7507_3667, Cal7507_3975.
* 2,4-Diamino-6-nitrotoluene <=> 2,4-Diamino-6-hydroxylaminotoluene (R08034, EC 1.12.99.6). Catalysed by uptake hydrogenase small subunit: Cal7507_0143; uptake hydrogenase large subunit: Cal7507_0142.
* Trinitrotoluene => 4-Hydroxylamino-2,6-dinitrotoluene. Trinitrotoluene + 2 NADH + 2 H+ <=> 4-Hydroxylamino-2,6-dinitrotoluene + 2 NAD+ + H2O (R08017, EC 1.-.-.-). Catalysed by N-ethylmaleimide reductase: Cal7507_3667, Cal7507_3975.
* Trinitrotoluene => 2-Hydroxylamino-4,6-dinitrotoluene. Trinitrotoluene + 2 NADH + 2 H+ <=> 2-Hydroxylamino-4,6-dinitrotoluene + 2 NAD+ + H2O (R08042, EC 1.-.-.-). Catalysed by N-ethylmaleimide reductase: Cal7507_3667, Cal7507_3975.
